Cardiolipin Biosynthesis CL(20:2(11Z,14Z)/16:0/20:2(11Z,14Z)/20:3(11Z,14Z,17Z)) (SMP0298758)

Organism: Mus musculus
Category: Metabolite Pathway / Metabolic

Summary:
Cardiolipin (CL) is an important component of the inner mitochondrial membrane where it constitutes about 20% of the total lipid composition. It is essential for the optimal function of numerous enzymes that are involved in mitochondrial energy metabolism (Wikipedia). Cardiolipin biosynthesis occurs mainly in the mitochondria, but there also exists an alternative synthesis route for CDP-diacylglycerol that takes place in the endoplasmic reticulum. This second route may supplement this pathway. All membrane-localized enzymes are coloured dark green in the image. First, dihydroxyacetone phosphate (or glycerone phosphate) from glycolysis is used by the cytosolic enzyme glycerol-3-phosphate dehydrogenase [NAD(+)] to synthesize sn-glycerol 3-phosphate. Second, the mitochondrial outer membrane enzyme glycerol-3-phosphate acyltransferase esterifies an acyl-group to the sn-1 position of sn-glycerol 3-phosphate to form 1-acyl-sn-glycerol 3-phosphate (lysophosphatidic acid or LPA). Third, the enzyme 1-acyl-sn-glycerol-3-phosphate acyltransferase converts LPA into phosphatidic acid (PA or 1,2-diacyl-sn-glycerol 3-phosphate) by esterifying an acyl-group to the sn-2 position of the glycerol backbone. PA is then transferred to the inner mitochondrial membrane to continue cardiolipin synthesis. Fourth, magnesium-dependent phosphatidate cytidylyltransferase catalyzes the conversion of PA into CDP-diacylglycerol. Fifth, CDP-diacylglycerol--glycerol-3-phosphate 3-phosphatidyltransferase synthesizes phosphatidylglycerophosphate (PGP). Sixth, phosphatidylglycerophosphatase and protein-tyrosine phosphatase dephosphorylates PGP to form phosphatidylglycerol (PG). Last, cardiolipin synthase catalyzes the synthesis of cardiolipin by transferring a phosphatidyl group from a second CDP-diacylglycerol to PG. It requires a divalent metal cation cofactor.

Reactions among these elements:
1. Dihydroxyacetone phosphate + NADH => Glycerol 3-phosphate + NAD; catalyst: Glycerol-3-phosphate dehydrogenase [NAD(+)], cytoplasmic (Gpd1)
2. Eicosadienoyl-CoA + Glycerol 3-phosphate => Coenzyme A + LysoPA(20:2(11Z,14Z)/0:0); catalyst: Glycerol-3-phosphate acyltransferase (Gpam)

Proteins:
Glycerol-3-phosphate dehydrogenase [NAD(+)], cytoplasmic (Gpd1, P13707); Glycerol-3-phosphate dehydrogenase [NAD(+)], cytoplasmic (Gpd1, Q5DTS5); 1-Acyl-sn-glycerol-3-phosphate acyltransferase epsilon (Agpat5, Q9D1E8); 1-acyl-sn-glycerol-3-phosphate acyltransferase epsilon (Agpat5, Q8CGN6); Phosphatidate cytidylyltransferase 2 (Cds2, Q99L43); Phosphatidate cytidylyltransferase 2 (Cds2, Q6NSU1); CDP-diacylglycerol--glycerol-3-phosphate 3-phosphatidyltransferase, mitochondrial (Pgs1, Q8BHF7); CDP-diacylglycerol--glycerol-3-phosphate 3-phosphatidyltransferase, mitochondrial (Pgs1, Q8R4R7); Phosphatidylglycerophosphatase and protein-tyrosine phosphatase 1 (Ptpmt1, Q66GT5); Phosphatidylglycerophosphatase and protein-tyrosine phosphatase 1 (Ptpmt1, Q9D622); Glycerol-3-phosphate acyltransferase; Cardiolipin synthase

Genes in the diagram:
Gpam, Crls1

Metabolites:
Coenzyme A; Cytidine monophosphate; Cytidine triphosphate; Dihydroxyacetone phosphate; Eicosadienoyl-CoA; Glycerol 3-phosphate; Hydrogen Ion; LysoPA(20:2(11Z,14Z)/0:0); NAD; NADH; PA(20:2(11Z,14Z)/16:0); PG(16:0/16:0); Phosphate; Pyrophosphate; Water

References:
PMID 3027100, PMID 3755721, PMID 3015943, PMID 1721057, PMID 16682971, PMID 16141072